MetaCyc:sucrose degradation II (sucrose synthase) in an organism or community that the file does not name
Subsystem of Model Exported from COBRA Toolbox (emilpaulitz/PCM), a genome-scale metabolic model of an organism or community that the file does not name. It holds 10 reactions and 4 genes.

1. Phosphoglucomutase, EC 5.4.2.2
   beta-D-glucose 6-phosphate -> Glucose 1-phosphate  (chloroplast)
   Genes: ATCol_0_5G49490
   KEGG R08639

2. Phosphoglucomutase (reversible), EC 5.4.2.2
   Glucose 1-phosphate -> beta-D-glucose 6-phosphate  (chloroplast)
   Genes: ATCol_0_5G49490
   KEGG R08639

3. alpha-D-glucose 1,6-phosphomutase, EC 5.4.2.2
   2 H+, proton + Glucose 1-phosphate -> D-Glucose 6-phosphate  (chloroplast)
   Genes: ATCol_0_5G49490

4. alpha-D-glucose 1,6-phosphomutase (reversible), EC 5.4.2.2
   D-Glucose 6-phosphate -> 2 H+, proton + Glucose 1-phosphate  (chloroplast)
   Genes: ATCol_0_5G49490

5. ATP:D-fructose 6-phosphotransferase
   Adenosine 5-triphosphate + H+, proton + beta-D-Fructose -> Adenosine 5-diphosphate + D-Fructose 6-phosphate  (chloroplast)
   Genes: ATCol_0_1G57910

6. ATP:D-fructose 6-phosphotransferase (reversible)
   Adenosine 5-diphosphate + D-Fructose 6-phosphate -> Adenosine 5-triphosphate + H+, proton + beta-D-Fructose  (chloroplast)
   Genes: ATCol_0_1G57910

7. UDPG pyrophosphorylase, EC 2.7.7.9
   Uridine triphosphate + H+, proton + Glucose 1-phosphate -> Diphosphate, Pyrophosphate + UDP-Glucose  (chloroplast)
   Genes: ATCol_0_3G49910
   KEGG R00289

8. UDPG pyrophosphorylase (reversible), EC 2.7.7.9
   Diphosphate, Pyrophosphate + UDP-Glucose -> Uridine triphosphate + H+, proton + Glucose 1-phosphate  (chloroplast)
   Genes: ATCol_0_3G49910
   KEGG R00289

9. alpha-D-Glucose 6-phosphate ketol-isomerase (reversible), EC 5.3.1.9
   D-Fructose 6-phosphate -> alpha-D-Glucose 6-phosphate  (chloroplast)
   Genes: ATCol_0_4G35980

10. alpha-D-Glucose 6-phosphate ketol-isomerase, EC 5.3.1.9
   alpha-D-Glucose 6-phosphate -> D-Fructose 6-phosphate  (chloroplast)
   Genes: ATCol_0_4G35980